Fructose and mannose metabolism in Mycolicibacterium chubuense NBB4
Subsystem of KBase model GCF_000266905.1, a genome-scale metabolic model of Mycolicibacterium chubuense NBB4. It holds 5 reactions and 9 genes.
The model file names no subsystems; reactions are grouped by the subsystem or pathway that their identifiers have in BiGG, VMH, KEGG or MetaCyc, so a group may be only a fragment of its pathway.

1. ATP:D-fructose-1-phosphate 6-phosphotransferase, EC 2.7.1.56
   ATP + D-fructose-1-phosphate ⇌ ADP + H+ + D-fructose-1,6-bisphosphate  (cytosol)
   Genes: MYCCH_RS07355 and MYCCH_RS00410

2. D-Fructose 1-phosphate D-glyceraldehyde-3-phosphate-lyase, EC 4.1.2.13
   D-fructose-1-phosphate ⇌ Glycerone-phosphate + D-Glyceraldehyde  (cytosol)
   Genes: MYCCH_RS02115

3. D-Glucitol:NAD+ 2-oxidoreductase, EC 1.1.1.124, 1.1.1.138, 1.1.1.14
   NAD + Sorbitol ⇌ NADH + H+ + D-Fructose  (cytosol)
   Genes: MYCCH_RS25130 and MYCCH_RS25020 and MYCCH_RS14790 and MYCCH_RS22785

4. D-Mannitol:NAD+ 2-oxidoreductase, EC 1.1.1.11, 1.1.1.124, 1.1.1.138
   NAD + D-Mannitol ⇌ NADH + H+ + D-Fructose  (cytosol)
   Genes: MYCCH_RS24140

5. D-Mannose 6-phosphate 1,6-phosphomutase, EC 5.4.2.8
   D-mannose-6-phosphate ⇌ D-Mannose1-phosphate  (cytosol)
   Genes: MYCCH_RS06570